Fatty acid metabolism - Campylobacter fetus subsp. venerealis cfvi03/293
KEGG pathway cfv01212
Organism: Campylobacter fetus subsp. venerealis cfvi03/293 (Prokaryotes > Bacteria > Campylobacterota > Campylobacter)
The steps and any description are KEGG's general ones. This genome's genes are matched to them by orthology.
Class: Pathway map

[Fatty acid biosynthesis, elongation (module M00083, complete in this genome)]
1. Acetyl-[acyl-carrier protein] + Malonyl-[acyl-carrier protein] => Acetoacetyl-[acp]. Acetyl-[acyl-carrier protein] + Malonyl-[acyl-carrier protein] <=> Acetoacetyl-[acp] + CO2 + Acyl-carrier protein (R04355, EC 2.3.1.179). Catalysed by 3-oxoacyl-[acyl-carrier-protein] synthase II: fabF (CFVI03293_1402).
2. Acetoacetyl-[acp] => (3R)-3-Hydroxybutanoyl-[acyl-carrier protein]. (3R)-3-Hydroxybutanoyl-[acyl-carrier protein] + NADP+ <=> Acetoacetyl-[acp] + NADPH + H+ (R04533, EC 1.1.1.100). Catalysed by 3-oxoacyl-[acyl-carrier protein] reductase: fabG (CFVI03293_1400).
3. (3R)-3-Hydroxybutanoyl-[acyl-carrier protein] => But-2-enoyl-[acyl-carrier protein]. (3R)-3-Hydroxybutanoyl-[acyl-carrier protein] <=> But-2-enoyl-[acyl-carrier protein] + H2O (R04428, EC 4.2.1.59). Catalysed by 3-hydroxyacyl-[acyl-carrier-protein] dehydratase: fabZ (CFVI03293_0313).
4. But-2-enoyl-[acyl-carrier protein] => Butyryl-[acp]. Butyryl-[acp] + NAD+ <=> But-2-enoyl-[acyl-carrier protein] + NADH + H+ (R04429, EC 1.3.1.9). Catalysed by enoyl-[acyl-carrier protein] reductase I: fabI (CFVI03293_1465). Alternatively: Butyryl-[acp] + NADP+ <=> But-2-enoyl-[acyl-carrier protein] + NADPH + H+ (R04430, EC 1.3.1.10). Catalysed by enoyl-[acyl-carrier protein] reductase I: fabI.
5. Butyryl-[acp] + Malonyl-[acyl-carrier protein] => 3-Oxohexanoyl-[acp]. Butyryl-[acp] + Malonyl-[acyl-carrier protein] <=> 3-Oxohexanoyl-[acp] + CO2 + Acyl-carrier protein (R04952, EC 2.3.1.179). Catalysed by 3-oxoacyl-[acyl-carrier-protein] synthase II: fabF.
6. 3-Oxohexanoyl-[acp] => (3R)-3-Hydroxyhexanoyl-[acyl-carrier protein]. (3R)-3-Hydroxyhexanoyl-[acyl-carrier protein] + NADP+ <=> 3-Oxohexanoyl-[acp] + NADPH + H+ (R04953, EC 1.1.1.100). Catalysed by 3-oxoacyl-[acyl-carrier protein] reductase: fabG.
7. (3R)-3-Hydroxyhexanoyl-[acyl-carrier protein] => trans-Hex-2-enoyl-[acp]. (3R)-3-Hydroxyhexanoyl-[acyl-carrier protein] <=> trans-Hex-2-enoyl-[acp] + H2O (R04954, EC 4.2.1.59). Catalysed by 3-hydroxyacyl-[acyl-carrier-protein] dehydratase: fabZ.
8. trans-Hex-2-enoyl-[acp] => Hexanoyl-[acp]. Hexanoyl-[acp] + NAD+ <=> trans-Hex-2-enoyl-[acp] + NADH + H+ (R04955, EC 1.3.1.9). Catalysed by enoyl-[acyl-carrier protein] reductase I: fabI. Alternatively: Hexanoyl-[acp] + NADP+ <=> trans-Hex-2-enoyl-[acp] + NADPH + H+ (R04956, EC 1.3.1.10). Catalysed by enoyl-[acyl-carrier protein] reductase I: fabI.
9. Hexanoyl-[acp] + Malonyl-[acyl-carrier protein] => 3-Oxooctanoyl-[acp]. Hexanoyl-[acp] + Malonyl-[acyl-carrier protein] <=> 3-Oxooctanoyl-[acp] + CO2 + Acyl-carrier protein (R04957, EC 2.3.1.179). Catalysed by 3-oxoacyl-[acyl-carrier-protein] synthase II: fabF.
10. 3-Oxooctanoyl-[acp] => (3R)-3-Hydroxyoctanoyl-[acyl-carrier protein]. (3R)-3-Hydroxyoctanoyl-[acyl-carrier protein] + NADP+ <=> 3-Oxooctanoyl-[acp] + NADPH + H+ (R04536, EC 1.1.1.100). Catalysed by 3-oxoacyl-[acyl-carrier protein] reductase: fabG.
11. (3R)-3-Hydroxyoctanoyl-[acyl-carrier protein] => trans-Oct-2-enoyl-[acp]. (3R)-3-Hydroxyoctanoyl-[acyl-carrier protein] <=> trans-Oct-2-enoyl-[acp] + H2O (R04537, EC 4.2.1.59). Catalysed by 3-hydroxyacyl-[acyl-carrier-protein] dehydratase: fabZ.
12. trans-Oct-2-enoyl-[acp] => Octanoyl-[acp]. Octanoyl-[acp] + NAD+ <=> trans-Oct-2-enoyl-[acp] + NADH + H+ (R04958, EC 1.3.1.9). Catalysed by enoyl-[acyl-carrier protein] reductase I: fabI. Alternatively: Octanoyl-[acp] + NADP+ <=> trans-Oct-2-enoyl-[acp] + NADPH + H+ (R04959, EC 1.3.1.10). Catalysed by enoyl-[acyl-carrier protein] reductase I: fabI.
13. Octanoyl-[acp] + Malonyl-[acyl-carrier protein] => 3-Oxodecanoyl-[acp]. Octanoyl-[acp] + Malonyl-[acyl-carrier protein] <=> 3-Oxodecanoyl-[acp] + CO2 + Acyl-carrier protein (R04960, EC 2.3.1.179). Catalysed by 3-oxoacyl-[acyl-carrier-protein] synthase II: fabF.
14. 3-Oxodecanoyl-[acp] => (3R)-3-Hydroxydecanoyl-[acyl-carrier protein]. (3R)-3-Hydroxydecanoyl-[acyl-carrier protein] + NADP+ <=> 3-Oxodecanoyl-[acp] + NADPH (R04534, EC 1.1.1.100). Catalysed by 3-oxoacyl-[acyl-carrier protein] reductase: fabG.
15. (3R)-3-Hydroxydecanoyl-[acyl-carrier protein] => trans-Dec-2-enoyl-[acp]. (3R)-3-Hydroxydecanoyl-[acyl-carrier protein] <=> trans-Dec-2-enoyl-[acp] + H2O (R04535, EC 4.2.1.59). Catalysed by 3-hydroxyacyl-[acyl-carrier-protein] dehydratase: fabZ.
16. trans-Dec-2-enoyl-[acp] => Decanoyl-[acp]. Decanoyl-[acp] + NAD+ <=> trans-Dec-2-enoyl-[acp] + NADH + H+ (R04961, EC 1.3.1.9). Catalysed by enoyl-[acyl-carrier protein] reductase I: fabI. Alternatively: Decanoyl-[acp] + NADP+ <=> trans-Dec-2-enoyl-[acp] + NADPH + H+ (R04962, EC 1.3.1.10). Catalysed by enoyl-[acyl-carrier protein] reductase I: fabI.
17. Decanoyl-[acp] + Malonyl-[acyl-carrier protein] => 3-Oxododecanoyl-[acp]. Decanoyl-[acp] + Malonyl-[acyl-carrier protein] <=> 3-Oxododecanoyl-[acp] + CO2 + Acyl-carrier protein (R04963, EC 2.3.1.179). Catalysed by 3-oxoacyl-[acyl-carrier-protein] synthase II: fabF.
18. 3-Oxododecanoyl-[acp] => (3R)-3-Hydroxydodecanoyl-[acyl-carrier protein]. (3R)-3-Hydroxydodecanoyl-[acyl-carrier protein] + NADP+ <=> 3-Oxododecanoyl-[acp] + NADPH + H+ (R04964, EC 1.1.1.100). Catalysed by 3-oxoacyl-[acyl-carrier protein] reductase: fabG.
19. (3R)-3-Hydroxydodecanoyl-[acyl-carrier protein] => trans-Dodec-2-enoyl-[acp]. (3R)-3-Hydroxydodecanoyl-[acyl-carrier protein] <=> trans-Dodec-2-enoyl-[acp] + H2O (R04965, EC 4.2.1.59). Catalysed by 3-hydroxyacyl-[acyl-carrier-protein] dehydratase: fabZ.
20. trans-Dodec-2-enoyl-[acp] => Dodecanoyl-[acyl-carrier protein]. Dodecanoyl-[acyl-carrier protein] + NAD+ <=> trans-Dodec-2-enoyl-[acp] + NADH + H+ (R04724, EC 1.3.1.9). Catalysed by enoyl-[acyl-carrier protein] reductase I: fabI. Alternatively: Dodecanoyl-[acyl-carrier protein] + NADP+ <=> trans-Dodec-2-enoyl-[acp] + NADPH + H+ (R04725, EC 1.3.1.10). Catalysed by enoyl-[acyl-carrier protein] reductase I: fabI.
21. Dodecanoyl-[acyl-carrier protein] + Malonyl-[acyl-carrier protein] => 3-Oxotetradecanoyl-[acp]. Dodecanoyl-[acyl-carrier protein] + Malonyl-[acyl-carrier protein] <=> 3-Oxotetradecanoyl-[acp] + CO2 + Acyl-carrier protein (R04726, EC 2.3.1.179). Catalysed by 3-oxoacyl-[acyl-carrier-protein] synthase II: fabF.
22. 3-Oxotetradecanoyl-[acp] => (3R)-3-Hydroxytetradecanoyl-[acyl-carrier protein]. (3R)-3-Hydroxytetradecanoyl-[acyl-carrier protein] + NADP+ <=> 3-Oxotetradecanoyl-[acp] + NADPH + H+ (R04566, EC 1.1.1.100). Catalysed by 3-oxoacyl-[acyl-carrier protein] reductase: fabG.
23. (3R)-3-Hydroxytetradecanoyl-[acyl-carrier protein] => trans-Tetradec-2-enoyl-[acp]. (3R)-3-Hydroxytetradecanoyl-[acyl-carrier protein] <=> trans-Tetradec-2-enoyl-[acp] + H2O (R04568, EC 4.2.1.59). Catalysed by 3-hydroxyacyl-[acyl-carrier-protein] dehydratase: fabZ.
24. trans-Tetradec-2-enoyl-[acp] => Tetradecanoyl-[acp]. Tetradecanoyl-[acp] + NAD+ <=> trans-Tetradec-2-enoyl-[acp] + NADH + H+ (R04966, EC 1.3.1.9). Catalysed by enoyl-[acyl-carrier protein] reductase I: fabI. Alternatively: Tetradecanoyl-[acp] + NADP+ <=> trans-Tetradec-2-enoyl-[acp] + NADPH + H+ (R04967, EC 1.3.1.10). Catalysed by enoyl-[acyl-carrier protein] reductase I: fabI.
25. Tetradecanoyl-[acp] + Malonyl-[acyl-carrier protein] => 3-Oxohexadecanoyl-[acp]. Tetradecanoyl-[acp] + Malonyl-[acyl-carrier protein] <=> 3-Oxohexadecanoyl-[acp] + CO2 + Acyl-carrier protein (R04968, EC 2.3.1.179). Catalysed by 3-oxoacyl-[acyl-carrier-protein] synthase II: fabF.
26. 3-Oxohexadecanoyl-[acp] => (3R)-3-Hydroxypalmitoyl-[acyl-carrier protein]. (3R)-3-Hydroxypalmitoyl-[acyl-carrier protein] + NADP+ <=> 3-Oxohexadecanoyl-[acp] + NADPH + H+ (R04543, EC 1.1.1.100). Catalysed by 3-oxoacyl-[acyl-carrier protein] reductase: fabG.
27. (3R)-3-Hydroxypalmitoyl-[acyl-carrier protein] => trans-Hexadec-2-enoyl-[acp]. (3R)-3-Hydroxypalmitoyl-[acyl-carrier protein] <=> trans-Hexadec-2-enoyl-[acp] + H2O (R04544, EC 4.2.1.59). Catalysed by 3-hydroxyacyl-[acyl-carrier-protein] dehydratase: fabZ.
28. trans-Hexadec-2-enoyl-[acp] => Hexadecanoyl-[acp]. Hexadecanoyl-[acp] + NAD+ <=> trans-Hexadec-2-enoyl-[acp] + NADH + H+ (R04969, EC 1.3.1.9). Catalysed by enoyl-[acyl-carrier protein] reductase I: fabI. Alternatively: Hexadecanoyl-[acp] + NADP+ <=> trans-Hexadec-2-enoyl-[acp] + NADPH + H+ (R04970, EC 1.3.1.10). Catalysed by enoyl-[acyl-carrier protein] reductase I: fabI.

[Fatty acid biosynthesis, initiation (module M00082, complete in this genome)]
1. Acetyl-CoA => Malonyl-CoA. ATP + Acetyl-CoA + HCO3- <=> ADP + Orthophosphate + Malonyl-CoA (R00742, EC 6.4.1.2). Catalysed by acetyl-CoA carboxylase, biotin carboxylase subunit: accC (CFVI03293_1595); acetyl-CoA carboxylase carboxyl transferase subunit alpha: accA (CFVI03293_1403); acetyl-CoA carboxylase carboxyl transferase subunit beta: accD (CFVI03293_0251); acetyl-CoA carboxylase biotin carboxyl carrier protein: accB (CFVI03293_1596).
2. Malonyl-CoA => Malonyl-[acyl-carrier protein]. Malonyl-CoA + Acyl-carrier protein <=> CoA + Malonyl-[acyl-carrier protein] (R01626, EC 2.3.1.39). Catalysed by [acyl-carrier-protein] S-malonyltransferase: fabD (CFVI03293_1550).
3. From the substrate of step 1: Acetyl-CoA => Acetyl-[acyl-carrier protein]. Reaction R01624. No gene is listed for this step.
4. Acetyl-[acyl-carrier protein] + Malonyl-[acyl-carrier protein] => Acetoacetyl-[acp]. Reaction R04355 (fabF), as in step 1 of module M00083.
Alternative to steps 3-4: Acetyl-CoA + Malonyl-[acyl-carrier protein] => Acetoacetyl-[acp]. Acetyl-CoA + Malonyl-[acyl-carrier protein] <=> Acetoacetyl-[acp] + CoA + CO2 (R10707, EC 2.3.1.180). Catalysed by 3-oxoacyl-[acyl-carrier-protein] synthase III: fabH (CFVI03293_0237).

[Further reactions]
Hexadecanoic acid => Palmitoyl-CoA. ATP + Hexadecanoic acid + CoA <=> AMP + Palmitoyl-CoA + Diphosphate (R01280, EC 6.2.1.3). Catalysed by long-chain-fatty-acid---CoA ligase: CFVI03293_1692.
Hexadecanoyl-[acp] => 3-Oxostearoyl-[acp]. Hexadecanoyl-[acp] + Malonyl-[acyl-carrier protein] <=> 3-Oxostearoyl-[acp] + Acyl-carrier protein + CO2 (R07762, EC 2.3.1.179). Catalysed by 3-oxoacyl-[acyl-carrier-protein] synthase II: fabF.
3-Oxostearoyl-[acp] => (3R)-3-Hydroxyoctadecanoyl-[acyl-carrier protein]. 3-Oxostearoyl-[acp] + NADPH + H+ <=> (3R)-3-Hydroxyoctadecanoyl-[acyl-carrier protein] + NADP+ (R07763, EC 1.1.1.100). Catalysed by 3-oxoacyl-[acyl-carrier protein] reductase: fabG.
(3R)-3-Hydroxyoctadecanoyl-[acyl-carrier protein] => (2E)-Octadecenoyl-[acp]. (3R)-3-Hydroxyoctadecanoyl-[acyl-carrier protein] <=> (2E)-Octadecenoyl-[acp] + H2O (R07764, EC 2.3.1.-, 4.2.1.-). Catalysed by 3-hydroxyacyl-[acyl-carrier-protein] dehydratase: fabZ.
(2E)-Octadecenoyl-[acp] => Octadecanoyl-[acyl-carrier protein]. (2E)-Octadecenoyl-[acp] + NADH + H+ <=> Octadecanoyl-[acyl-carrier protein] + NAD+ (R07765, EC 1.3.1.9). Catalysed by enoyl-[acyl-carrier protein] reductase I: fabI.

[Modules complete in this genome]
beta-Oxidation, acyl-CoA synthesis (M00086)
Fatty acid biosynthesis, initiation (M00082)
Fatty acid biosynthesis, elongation (M00083)
